One subsystem of F2R14 (sirno/niche_expansion_data), a genome-scale metabolic model of an organism or community that the file does not name: 6 reactions and 2 genes.
The model file names no subsystems; reactions are grouped by the subsystem or pathway that their identifiers have in BiGG, VMH, KEGG or MetaCyc, so a group may be only a fragment of its pathway.

- (R)-2,3-Dihydroxy-3-methylpentanoate => H2O + R 2 Oxo 3 methylpentanoate in the cytosol. Dihydroxy acid dehydratase  2 3 dihydroxy 3 methylpentanoate, encoded by SEED_fig_6666666_304703_peg_1786.
- H2O + L-Isoleucine + NAD+ <=> H+ + NADH + Ammonium + R 2 Oxo 3 methylpentanoate in the cytosol. Isoleucine dehydrogenase (EC 1.4.1.20, 1.4.1.9), no gene assigned.
- L-Glutamate + 3-(Imidazol-4-yl)-2-oxopropyl phosphate => 2-Oxoglutarate + H+ + L-Histidinol phosphate in the cytosol. Histidinol phosphate transaminase (EC 2.6.1.9), encoded by SEED_fig_6666666_304703_peg_3638.
- Reduced thioredoxin + L methionine R oxide => H2O + L-Methionine + Oxidized thioredoxin in the cytosol. L methionine R oxide reductase  trdrd, no gene assigned.
- Reduced thioredoxin + L Methionine S oxide => H2O + L-Methionine + Oxidized thioredoxin in the cytosol. L methionine S oxide reductase  trdrd (EC 1.8.4.13, 1.8.4.14), no gene assigned.
- L-Cysteate => CO2 + Taurine in the cytosol. Sulfinoalanine decarboxylase (EC 4.1.1.15, 4.1.1.29), no gene assigned.

Subsystem: Amino acids and related molecules